One subsystem of Model Exported from COBRA Toolbox (LucianaMartins26/DielModels), a genome-scale metabolic model of Arabidopsis thaliana: 27 reactions and 29 genes.

reaction | equation | compartment | EC | gene rule | PMID
proline iminopeptidase | H2O_c -> L-Proline + Peptide | unknownCompartment3 | 3.4.11.5 | PIP [AT2G14260] or LAP1 [AT2G24200] or AT4G30910 | -
pyrroline-5-carboxylate reductase | L-Proline + NAD+ <-> (S)-1-Pyrroline-5-carboxylate + H+_c + NADH | unknownCompartment3 | 1.5.1.2 | P5CR [AT5G14800] | -
pyrroline-5-carboxylate reductase | H+_c + L-1-Pyrroline-3-hydroxy-5-carboxylate + NADH -> NAD+ + trans-4-Hydroxy-L-proline | unknownCompartment3 | 1.5.1.2 | P5CR [AT5G14800] | -
L-Glutamate 5-semialdehyde:NAD+ oxidoreductase | H2O_c + L-Glutamate 5-semialdehyde + NAD+ <-> H+_c + L-Glutamate_c + NADH | unknownCompartment3 | 1.5.1.12 | COBRAProtein1287 [NF] | -
glutamate dehydrogenase, putative | H2O_c + L-Glutamate_c + NAD+ -> 2-Oxoglutarate_c + H+_c + NADH + NH3_c | unknownCompartment3 | 1.4.1.2, 1.4.1.3 | GDH3 [AT3G03910] or GDH2 [AT5G07440] or GDH1 [AT5G18170] | -
ornithine--oxo-acid aminotransferase (ornithine aminotransferase/ornithine ketoacid aminotransferase), putative | 2-Oxoglutarate_c + L-Ornithine_c <-> L-Glutamate 5-semialdehyde + L-Glutamate_c | unknownCompartment3 | 2.6.1.13 | - | -
non enzymatic reaction | L-Glutamate 5-semialdehyde <-> (S)-1-Pyrroline-5-carboxylate | unknownCompartment3 | - | COBRAProtein1287 [NF] | -
oxidoreductase, 2OG-Fe(II) oxygenase family protein | 2-Oxoglutarate_c + L-Proline + Oxygen_c -> CO2_c + Succinate_c + trans-4-Hydroxy-L-proline | unknownCompartment3 | 1.14.11.2 | AT3G28480 | -
2,3-biphosphoglycerate-independent phosphoglycerate mutase family protein / phosphoglyceromutase family protein | 4-Guanidinobutanal + CO2_c <-> 2-Oxoarginine | unknownCompartment3 | 4.1.1.- | AT4G09520 | -
Carbon-dioxide:ammonia ligase | 2 ATP_c + CO2_c + H2O_c + NH3_c <-> 2 ADP_c + Carbamoyl phosphate + Orthophosphate_c | unknownCompartment3 | 6.3.4.16 | CARB [AT1G29900] | -
ornithine carbamoyltransferase, chloroplast / ornithine transcarbamylase / OTCase (OTC) | Carbamoyl phosphate + L-Ornithine_c -> L-Citrulline_c + Orthophosphate_c | unknownCompartment3 | 2.1.3.3 | OTC [AT1G75330] | - Closed in the default model.
arginosuccinate synthase family | ATP_c + L-Aspartate_c + L-Citrulline_c <-> AMP_c + N-(L-Arginino)succinate + Pyrophosphate_c | unknownCompartment3 | 6.3.4.5 | AT4G24830 | -
arginyl-tRNA synthetase, putative / arginine--tRNA ligase, putative | ATP_c + L-Arginine + tRNA(Arg)_c <-> AMP_c + L-Arginyl-tRNA(Arg)_c + Pyrophosphate_c | unknownCompartment3 | 6.1.1.19 | - | -
argininosuccinate lyase (AtArgH) | N-(L-Arginino)succinate <-> Fumarate + L-Arginine | unknownCompartment3 | 4.3.2.1 | AT5G10920 | -
arginase, putative | H2O_c + L-Arginine <-> L-Ornithine_c + Urea | unknownCompartment3 | 3.5.3.1 | ARGAH1 [AT4G08900] | -
arginine decarboxylase 1 (SPE1) (ARGDC) | L-Arginine -> Agmatine + CO2_c | unknownCompartment3 | 4.1.1.19 | ADC1 [AT2G16500] or ADC2 [AT4G34710] | -
aspartate aminotransferase, cytoplasmic isozyme 2 / transaminase A (ASP4) | 2-Oxoglutarate_c + L-erythro-4-Hydroxyglutamate -> D-4-Hydroxy-2-oxoglutarate + L-Glutamate_c | unknownCompartment3 | 2.6.1.23 | - | -
copper amine oxidase, putative | H2O_c + Oxygen_c + Putrescine <-> 4-Aminobutanal + H2O2 + NH3_c | unknownCompartment3 | 1.4.3.10, 1.4.3.22 | - | -
aldehyde dehydrogenase, mitochondrial (ALDH3) | 4-Aminobutanal + H2O_c + NADP+ -> 4-Aminobutanoate + NADPH | unknownCompartment3 | 1.2.1.3 | ALDH2B7 [AT1G23800] or ALDH7B4 [AT1G54100] or ALDH2B4 [AT3G48000] or ALDH3I1 [AT4G34240] | -
tRNA synthetase class II (G, H, P and S) family protein | ATP_c + L-Proline + tRNA(Pro)_c -> AMP_c + L-Prolyl-tRNA(Pro)_c + Pyrophosphate_c | unknownCompartment3 | 6.1.1.15 | OVA6 [AT5G52520] | -
adenosylmethionine decarboxylase family protein | S-Adenosyl-L-methionine -> CO2_c + S-Adenosylmethioninamine | unknownCompartment3 | 4.1.1.50 | SAMDC [AT3G02470] or AT3G25570 or AT5G15950 or BUD2 [AT5G18930] | -
spermidine synthase 1 (SPDSYN1) / putrescine aminopropyltransferase 1 | Putrescine + S-Adenosylmethioninamine -> 5'-Methylthioadenosine + Spermidine | unknownCompartment3 | 2.5.1.16 | SPDS1 [AT1G23820] or SPDS2 [AT1G70310] | -
glutamate dehydrogenase, putative, mitochondrial | H2O_m + L-Glutamate_m + NAD+ -> 2-Oxoglutarate_m + H+_m + NADH + NH3_m | unknownCompartment5 | 1.4.1.2, 1.4.1.4 | AT1G51720 | -
ornithine carbamoyltransferase, chloroplast / ornithine transcarbamylase / OTCase (OTC) | Carbamoyl phosphate + L-Ornithine_m <-> L-Citrulline_m + Orthophosphate_m | unknownCompartment5 | 2.1.3.3 | OTC [AT1G75330] | -
aldehyde dehydrogenase, mitochondrial (ALDH3) | H2O_c + N4-Acetylaminobutanal + NAD+ -> 4-Acetamidobutanoate + H+_c + NADH | unknownCompartment3 | 1.2.1.3 | ALDH2B7 [AT1G23800] or ALDH7B4 [AT1G54100] or ALDH2B4 [AT3G48000] or ALDH3I1 [AT4G34240] | -
Carbon-dioxide:ammonia ligase | 2 ATP_p + CO2_p + H2O_p + NH3_p -> 2 ADP_p + Carbamoyl phosphate + Orthophosphate_p | unknownCompartment6 | 6.3.4.16 | CARB [AT1G29900] | - Closed in the default model.
ornithine carbamoyltransferase, chloroplast / ornithine transcarbamylase / OTCase (OTC) | Carbamoyl phosphate + L-Ornithine_p <-> L-Citrulline_p + Orthophosphate_p | unknownCompartment6 | 2.1.3.3 | OTC [AT1G75330] | -

Subsystem: Arginine and proline metabolism